A KEGG organism pathway
Organism: Phaeobacter piscinae (Prokaryotes > Bacteria > Alphaproteobacteria > Phaeobacter) (part 8 of 9)
The steps and any description are KEGG's general ones. This genome's genes are matched to them by orthology.

Further reactions:
2-Polyprenyl-6-methoxyphenol <=> 2-Polyprenyl-6-methoxy-1,4-benzoquinone. 2-Polyprenyl-6-methoxyphenol + Oxygen <=> 2-Polyprenyl-6-methoxy-1,4-benzoquinone + H2O (R08773, EC 1.14.13.-). Catalysed by 2-octaprenyl-6-methoxyphenol hydroxylase: PhaeoP14_00585, PhaeoP14_03124.
2-Polyprenyl-6-methoxy-1,4-benzoquinone <=> 2-Polyprenyl-3-methyl-6-methoxy-1,4-benzoquinone. 2-Polyprenyl-6-methoxy-1,4-benzoquinone + S-Adenosyl-L-methionine <=> 2-Polyprenyl-3-methyl-6-methoxy-1,4-benzoquinone + S-Adenosyl-L-homocysteine (R08774). Catalysed by demethylmenaquinone methyltransferase / 2-methoxy-6-polyprenyl-1,4-benzoquinol methylase: ubiE.
Links Ubiquinol and Ubiquinone. 2 Ubiquinol + Oxygen + 4 H+ <=> 2 Ubiquinone + 2 H2O + 4 H+ (R11325, EC 7.1.1.7). Catalysed by cytochrome bd ubiquinol oxidase subunit I: cydA (PhaeoP14_03717); cytochrome bd ubiquinol oxidase subunit II: cydB_1 (PhaeoP14_01776), cydB_2 (PhaeoP14_03716).
meso-2,6-Diaminoheptanedioate <=> UDP-N-acetylmuramoyl-L-alanyl-gamma-D-glutamyl-meso-2,6-diaminopimelate. ATP + UDP-N-acetylmuramoyl-L-alanyl-D-glutamate + meso-2,6-Diaminoheptanedioate <=> ADP + Orthophosphate + UDP-N-acetylmuramoyl-L-alanyl-gamma-D-glutamyl-meso-2,6-diaminopimelate (R02788, EC 6.3.2.13). Catalysed by UDP-N-acetylmuramoyl-L-alanyl-D-glutamate--2,6-diaminopimelate ligase: murE (PhaeoP14_00872).
UDP-N-acetylmuramoyl-L-alanyl-gamma-D-glutamyl-meso-2,6-diaminopimelate <=> UDP-N-acetylmuramoyl-L-alanyl-D-glutamyl-6-carboxy-L-lysyl-D-alanyl-D-alanine. ATP + UDP-N-acetylmuramoyl-L-alanyl-gamma-D-glutamyl-meso-2,6-diaminopimelate + D-Alanyl-D-alanine <=> ADP + Orthophosphate + UDP-N-acetylmuramoyl-L-alanyl-D-glutamyl-6-carboxy-L-lysyl-D-alanyl-D-alanine (R04617, EC 6.3.2.10). Catalysed by UDP-N-acetylmuramoyl-tripeptide--D-alanyl-D-alanine ligase: PhaeoP14_00873.
UDP-N-acetylmuramoyl-L-alanyl-D-glutamyl-6-carboxy-L-lysyl-D-alanyl-D-alanine <=> Undecaprenyl-diphospho-N-acetylmuramoyl-L-alanyl-D-glutamyl-meso-2,6-diaminopimeloyl-D-alanyl-D-alanine. UDP-N-acetylmuramoyl-L-alanyl-D-glutamyl-6-carboxy-L-lysyl-D-alanyl-D-alanine + di-trans,poly-cis-Undecaprenyl phosphate <=> UMP + Undecaprenyl-diphospho-N-acetylmuramoyl-L-alanyl-D-glutamyl-meso-2,6-diaminopimeloyl-D-alanyl-D-alanine (R05630, EC 2.7.8.13). Catalysed by phospho-N-acetylmuramoyl-pentapeptide-transferase: mraY (PhaeoP14_00874).
Undecaprenyl-diphospho-N-acetylmuramoyl-L-alanyl-D-glutamyl-meso-2,6-diaminopimeloyl-D-alanyl-D-alanine <=> Undecaprenyl-diphospho-N-acetylmuramoyl-(N-acetylglucosamine)-L-alanyl-D-glutamyl-meso-2,6-diaminopimeloyl-D-alanyl-D-alanine. Undecaprenyl-diphospho-N-acetylmuramoyl-L-alanyl-D-glutamyl-meso-2,6-diaminopimeloyl-D-alanyl-D-alanine + UDP-N-acetyl-alpha-D-glucosamine <=> Undecaprenyl-diphospho-N-acetylmuramoyl-(N-acetylglucosamine)-L-alanyl-D-glutamyl-meso-2,6-diaminopimeloyl-D-alanyl-D-alanine + UDP (R05032, EC 2.4.1.227). Catalysed by UDP-N-acetylglucosamine--N-acetylmuramyl-(pentapeptide) pyrophosphoryl-undecaprenol N-acetylglucosamine transferase: murG (PhaeoP14_00881).
UDP-glucose <=> D-Glucose 1-phosphate. UDP-glucose + H2O <=> UMP + D-Glucose 1-phosphate (R00287, EC 3.6.1.9). Catalysed by nucleoside triphosphate diphosphatase: mazG.
Sucrose <=> D-Glucose + D-Fructose. Sucrose + H2O <=> D-Fructose + D-Glucose (R00801, EC 3.2.1.20). Catalysed by alpha-glucosidase: aglA (PhaeoP14_00710).
Cellobiose <=> D-Glucose. Cellobiose + H2O <=> 2 D-Glucose (R00306, EC 3.2.1.21). Catalysed by beta-glucosidase: bglA.
Cellodextrin <=> Cellobiose. Cellodextrin + (n-2) H2O <=> (n-2) D-Glucose + Cellobiose (R02887, EC 3.2.1.21). Catalysed by beta-glucosidase: bglA.
beta-D-Glucoside <=> D-Glucose. beta-D-Glucoside + H2O <=> D-Glucose + ROH (R03527, EC 3.2.1.21). Catalysed by beta-glucosidase: bglA.
D-Glucuronolactone <=> D-Glucarate. D-Glucuronolactone + NAD+ + 2 H2O <=> D-Glucarate + NADH + H+ (R02957, EC 1.2.1.3). Catalysed by aldehyde dehydrogenase (NAD+): PhaeoP14_00036, PhaeoP14_03080, PhaeoP14_03101, betB, PhaeoP14_03605, PhaeoP14_03820.
2,5-Dioxopentanoate <=> 2-Oxoglutarate. 2,5-Dioxopentanoate + NAD+ + H2O <=> 2-Oxoglutarate + NADH + H+ (R11768, EC 1.2.1.-). Catalysed by alpha-ketoglutaric semialdehyde dehydrogenase: PhaeoP14_00435, PhaeoP14_03597.
O-Succinyl-L-homoserine <=> L-Homocysteine. O-Succinyl-L-homoserine + Hydrogen sulfide <=> L-Homocysteine + Succinate (R01288, EC 2.5.1.-). Catalysed by O-succinylhomoserine sulfhydrylase: PhaeoP14_01485, metZ (PhaeoP14_02139).
Indole-3-acetaldehyde <=> Indole-3-acetate. Indole-3-acetaldehyde + NAD+ + H2O <=> Indole-3-acetate + NADH + H+ (R02678, EC 1.2.1.3). Catalysed by aldehyde dehydrogenase (NAD+): PhaeoP14_00036, PhaeoP14_03080, PhaeoP14_03101, betB, PhaeoP14_03605, PhaeoP14_03820.
(Indol-3-yl)acetamide <=> Indole-3-acetate. (Indol-3-yl)acetamide + H2O <=> Indole-3-acetate + Ammonia (R03096, EC 3.5.1.4). Catalysed by amidase: PhaeoP14_01109, PhaeoP14_01838.
(Indol-3-yl)acetamide <=> 3-Indoleacetonitrile. (Indol-3-yl)acetamide <=> 3-Indoleacetonitrile + H2O (R04020, EC 4.2.1.84). Catalysed by nitrile hydratase subunit alpha: nthA (PhaeoP14_02176); nitrile hydratase subunit beta: nthB (PhaeoP14_02175).
4-Hydroxybenzoyl-CoA <=> 4-Hydroxybenzoate. 4-Hydroxybenzoyl-CoA + H2O <=> 4-Hydroxybenzoate + CoA (R01301, EC 3.1.2.23). Catalysed by 4-hydroxybenzoyl-CoA thioesterase: PhaeoP14_03194.
Phenylacetyl-CoA <=> Phenylacetic acid. Phenylacetyl-CoA + H2O <=> Phenylacetic acid + CoA (R09840, EC 3.1.2.-). Catalysed by acyl-CoA thioesterase: PhaeoP14_02427.
3-Oxoadipate <=> 2-Maleylacetate. 3-Oxoadipate + NAD+ <=> 2-Maleylacetate + NADH + H+ (R02988, EC 1.3.1.32). Catalysed by maleylacetate reductase: PhaeoP14_02537.
3-Oxoadipate <=> 2-Maleylacetate. 3-Oxoadipate + NADP+ <=> 2-Maleylacetate + NADPH + H+ (R02989, EC 1.3.1.32). Catalysed by maleylacetate reductase: PhaeoP14_02537.
L-Formylkynurenine <=> Formylanthranilate. L-Formylkynurenine + H2O <=> Formylanthranilate + L-Alanine (R03936, EC 3.7.1.3). Catalysed by kynureninase: kynU.
Anthranilate <=> L-Kynurenine. L-Kynurenine + H2O <=> Anthranilate + L-Alanine (R00987, EC 3.7.1.3). Catalysed by kynureninase: kynU.
3-Hydroxyanthranilate <=> Cinnavalininate. 2 3-Hydroxyanthranilate + 4 Oxygen <=> Cinnavalininate + 2 Superoxide + 2 Hydrogen peroxide + 2 H+ (R02670, EC 1.11.1.21, 1.11.1.6). Catalysed by catalase: PhaeoP14_00139; catalase-peroxidase: katG.
Nicotinate D-ribonucleotide <=> Nicotinate. Nicotinate D-ribonucleotide + Diphosphate + ADP + Orthophosphate <=> Nicotinate + 5-Phospho-alpha-D-ribose 1-diphosphate + ATP + H2O + H+ (R01724, EC 6.3.4.21). Catalysed by nicotinate phosphoribosyltransferase: pncB (PhaeoP14_00035).
Nicotinate <=> Nicotinamide. Nicotinamide + H2O <=> Nicotinate + Ammonia (R01268, EC 3.5.1.19). Catalysed by nicotinamidase/pyrazinamidase: pncA (PhaeoP14_00033).
Nicotinate D-ribonucleotide <=> Deamino-NAD+. Deamino-NAD+ + H2O <=> AMP + Nicotinate D-ribonucleotide (R03004, EC 3.6.1.22, 3.6.1.9). Catalysed by NAD+ diphosphatase: PhaeoP14_02792; nucleoside triphosphate diphosphatase: mazG.
Nicotinate D-ribonucleotide <=> Nicotinate D-ribonucleoside. Nicotinate D-ribonucleotide + H2O <=> Nicotinate D-ribonucleoside + Orthophosphate (R03346, EC 3.1.3.5). Catalysed by 5'/3'-nucleotidase: surE; 5'-nucleotidase / UDP-sugar diphosphatase: PhaeoP14_01136.
Nicotinate D-ribonucleoside <=> Nicotinate. Nicotinate D-ribonucleoside + Orthophosphate <=> Nicotinate + alpha-D-Ribose 1-phosphate + H+ (R02295, EC 2.4.2.1). Catalysed by purine-nucleoside phosphorylase: deoD.
NAD+ <=> NADP+. ATP + NAD+ <=> ADP + NADP+ (R00104, EC 2.7.1.23). Catalysed by NAD+ kinase: PhaeoP14_01108.
NAD+ <=> NADP+. NADPH + NAD+ <=> NADP+ + NADH (R00112, EC 1.6.1.1). Catalysed by NAD(P) transhydrogenase: PhaeoP14_00087.
NAD+ <=> NADP+. NADPH + NAD+ + H+ <=> NADP+ + NADH + H+ (R13176, EC 7.1.1.1). Catalysed by proton-translocating NAD(P)+ transhydrogenase subunit alpha: pntA (PhaeoP14_00921); proton-translocating NAD(P)+ transhydrogenase subunit beta: pntB (PhaeoP14_00922).
dGDP <=> dGTP. dGTP + Pyruvate <=> dGDP + Phosphoenolpyruvate (R01858, EC 2.7.1.40). Catalysed by pyruvate kinase: pykA.
dGDP <=> dGMP. ATP + dGMP <=> ADP + dGDP (R02090, EC 2.7.4.8). Catalysed by guanylate kinase: gmk.
dCDP <=> dCMP. ATP + dCMP <=> ADP + dCDP (R01665, EC 2.7.4.25). Catalysed by CMP/dCMP kinase: cmk.
4-Methyl-2-oxopentanoate <=> L-Leucine. L-Leucine + H2O + NAD+ <=> 4-Methyl-2-oxopentanoate + Ammonia + NADH + H+ (R01088, EC 1.4.1.9). Catalysed by leucine dehydrogenase: ldh.
Links Enzyme N6-(lipoyl)lysine + 4-Methyl-2-oxopentanoate and [Dihydrolipoyllysine-residue (2-methylpropanoyl)transferase] S-(3-methylbutanoyl)dihydrolipoyllysine. 4-Methyl-2-oxopentanoate + Enzyme N6-(lipoyl)lysine <=> [Dihydrolipoyllysine-residue (2-methylpropanoyl)transferase] S-(3-methylbutanoyl)dihydrolipoyllysine + CO2 (R01702, EC 1.2.4.4). Catalysed by 2-oxoisovalerate dehydrogenase E1 component: PhaeoP14_03162.
L-Alanine <=> Pyruvate. L-Alanine + NAD+ + H2O <=> Pyruvate + Ammonia + NADH + H+ (R00396, EC 1.4.1.1). Catalysed by alanine dehydrogenase: ald (PhaeoP14_02813).
L-Alanine <=> D-Alanine (R00401, EC 5.1.1.1). Catalysed by alanine racemase: alr (PhaeoP14_01006).
Formate <=> CO2. Formate + NAD+ <=> H+ + CO2 + NADH (R00519, EC 1.17.1.9). Catalysed by formate dehydrogenase major subunit: fdhF (PhaeoP14_02331), PhaeoP14_02506; formate dehydrogenase iron-sulfur subunit: fdhB (PhaeoP14_02505); formate dehydrogenase subunit gamma: PhaeoP14_02504; formate dehydrogenase beta subunit: nuoEF (PhaeoP14_02332).
4-Guanidinobutanamide <=> 4-Guanidinobutanoate. 4-Guanidinobutanamide + H2O <=> 4-Guanidinobutanoate + Ammonia (R03180, EC 3.5.1.4). Catalysed by amidase: PhaeoP14_01109, PhaeoP14_01838.
4-Guanidinobutanoate <=> 4-Aminobutanoate. 4-Guanidinobutanoate + H2O <=> 4-Aminobutanoate + Urea (R01990, EC 3.5.3.7). Catalysed by guanidinobutyrase: speB1 (PhaeoP14_01802).
D-Arginine <=> 5-Guanidino-2-oxopentanoate. D-Arginine + 2-Oxo acid <=> 5-Guanidino-2-oxopentanoate + D-Amino acid (R02924, EC 2.6.1.21). Catalysed by D-alanine transaminase: dat.
L-Arginine <=> 5-Guanidino-2-oxopentanoate. L-Arginine + Pyruvate <=> 5-Guanidino-2-oxopentanoate + L-Alanine (R08197, EC 2.6.1.84). Catalysed by arginine:pyruvate transaminase: PhaeoP14_03656.
Indole <=> L-Tryptophan. L-Serine + Indole <=> L-Tryptophan + H2O (R00674, EC 4.2.1.20). Catalysed by tryptophan synthase alpha chain: trpA; tryptophan synthase beta chain: trpB.
Pyridoxal phosphate <=> Pyridoxamine phosphate. Pyridoxamine phosphate + H2O + Oxygen <=> Pyridoxal phosphate + Ammonia + Hydrogen peroxide (R00277, EC 1.4.3.5). Catalysed by pyridoxamine 5'-phosphate oxidase: pdxH.
O-Phospho-L-serine <=> L-Cysteine. O-Phospho-L-serine + Hydrogen sulfide <=> L-Cysteine + Orthophosphate (R07274, EC 2.5.1.47). Catalysed by cysteine synthase: cysK_2, cysK_3.
O-Phospho-L-serine <=> L-Serine. ADP + L-Serine <=> AMP + O-Phospho-L-serine (R12342, EC 2.7.1.226). Catalysed by L-serine kinase (ADP): PhaeoP14_00143.
Thiamine <=> Thiamin monophosphate. ATP + Thiamine <=> ADP + Thiamin monophosphate (R02134, EC 2.7.1.89). Catalysed by thiamine kinase: PhaeoP14_03401.
Thymine <=> Thymidine. Thymidine + Orthophosphate <=> Thymine + 2-Deoxy-D-ribose 1-phosphate (R01570, EC 2.4.2.4). Catalysed by thymidine phosphorylase: deoA (PhaeoP14_01114).
Thymidine <=> dTMP. ATP + Thymidine <=> ADP + dTMP (R01567, EC 2.7.1.21). Catalysed by thymidine kinase: tdk (PhaeoP14_02252).
dTTP <=> dTMP. dTTP + H2O <=> dTMP + Diphosphate (R11323, EC 3.6.1.9, 3.6.1.-). Catalysed by nucleoside triphosphate diphosphatase: mazG; nucleoside triphosphate pyrophosphatase: PhaeoP14_00134, PhaeoP14_03323.
Thymidine <=> dTMP. dTMP + H2O <=> Thymidine + Orthophosphate (R01569, EC 3.1.3.5, 3.1.3.89). Catalysed by 5'/3'-nucleotidase: surE; 5'-nucleotidase: PhaeoP14_03349; 5'-nucleotidase / UDP-sugar diphosphatase: PhaeoP14_01136.
7,8-Diaminononanoate <=> 8-Amino-7-(carboxyamino)nonanoate. 7,8-Diaminononanoate + CO2 <=> 8-Amino-7-(carboxyamino)nonanoate (R12933, EC 6.3.3.3). Catalysed by dethiobiotin synthetase: bioD.
Pimeloyl-CoA <=> 6-Carboxyhex-2-enoyl-CoA. Pimeloyl-CoA + NAD+ <=> 6-Carboxyhex-2-enoyl-CoA + NADH + H+ (R05311, EC 1.3.1.62). Catalysed by pimeloyl-CoA dehydrogenase large subunit: PhaeoP14_00330; pimeloyl-CoA dehydrogenase small subunit: PhaeoP14_00331.
3-Hydroxypimeloyl-CoA <=> 3-Oxopimeloyl-CoA. 3-Hydroxypimeloyl-CoA + NAD+ <=> 3-Oxopimeloyl-CoA + NADH + H+ (R05305, EC 1.1.1.35). Catalysed by 3-hydroxyacyl-CoA dehydrogenase / enoyl-CoA hydratase / 3-hydroxybutyryl-CoA epimerase: fadJ; 3-hydroxyacyl-CoA dehydrogenase: PhaeoP14_00328.
3-Oxopimeloyl-CoA <=> Glutaryl-CoA. 3-Oxopimeloyl-CoA + CoA <=> Glutaryl-CoA + Acetyl-CoA (R05586, EC 2.3.1.16). Catalysed by acetyl-CoA acyltransferase: fadA1.
Biotin <=> Biotinyl-5'-AMP. ATP + Biotin <=> Diphosphate + Biotinyl-5'-AMP (R01074, EC 6.3.4.15). Catalysed by BirA family transcriptional regulator, biotin operon repressor / biotin---[acetyl-CoA-carboxylase] ligase: birA (PhaeoP14_00973).
Biotinyl-5'-AMP <=> Holo-[carboxylase]. Biotinyl-5'-AMP + Apo-[carboxylase] <=> AMP + Holo-[carboxylase] (R05145, EC 6.3.4.15). Catalysed by BirA family transcriptional regulator, biotin operon repressor / biotin---[acetyl-CoA-carboxylase] ligase: birA.
(S)-Ureidoglycine <=> (S)-Ureidoglycolate. (S)-Ureidoglycine + H2O <=> (S)-Ureidoglycolate + Ammonia (R05554, EC 3.5.3.26). Catalysed by (S)-ureidoglycine aminohydrolase: PhaeoP14_00475.
(S)-Ureidoglycolate <=> Urea. (S)-Ureidoglycolate <=> Glyoxylate + Urea (R00776, EC 4.3.2.3). Catalysed by ureidoglycolate lyase: allA (PhaeoP14_00471).
Urea <=> HCO3-. Urea + 2 H2O <=> HCO3- + 2 Ammonia (R13420, EC 3.5.1.5). Catalysed by urease subunit alpha: ureC (PhaeoP14_03174); urease subunit beta: ureB (PhaeoP14_03173); urease subunit gamma: ureA (PhaeoP14_03171).
HCO3- <=> CO2. HCO3- + H+ <=> CO2 + H2O (R10092, EC 4.2.1.1). Catalysed by carbonic anhydrase: cynT (PhaeoP14_00097); carbonic anhydrase: PhaeoP14_01486.
Maltose <=> D-Glucose. Maltose + H2O <=> 2 D-Glucose (R00028, EC 3.2.1.20). Catalysed by alpha-glucosidase: aglA.
4a-Hydroxytetrahydrobiopterin <=> Dihydrobiopterin. 4a-Hydroxytetrahydrobiopterin <=> Dihydrobiopterin + H2O (R04734, EC 4.2.1.96). Catalysed by 4a-hydroxytetrahydrobiopterin dehydratase: PhaeoP14_02701.
Tetrahydrobiopterin <=> 7,8-Dihydrobiopterin. Tetrahydrobiopterin + NADP+ <=> 7,8-Dihydrobiopterin + NADPH + H+ (R11765, EC 1.5.1.3). Catalysed by dihydrofolate reductase: folA_2.
L-Ornithine <=> L-Proline. L-Ornithine <=> L-Proline + Ammonia (R00671, EC 4.3.1.12). Catalysed by ornithine cyclodeaminase: arcB (PhaeoP14_01541).
Naringenin <=> Naringenin 7-O-beta-D-glucoside. Naringenin 7-O-beta-D-glucoside + H2O <=> Naringenin + beta-D-Glucose (R13081, EC 3.2.1.21). Catalysed by beta-glucosidase: bglA.
(2R)-3-Sulfolactate <=> 3-Sulfopyruvate. (2R)-3-Sulfolactate + NADP+ <=> 3-Sulfopyruvate + NADPH + H+ (R07137, EC 1.1.1.338). Catalysed by (2R)-3-sulfolactate dehydrogenase (NADP+): PhaeoP14_03602.
(S)-4-Hydroxymandelonitrile <=> Dhurrin. Dhurrin + H2O <=> (S)-4-Hydroxymandelonitrile + beta-D-Glucose (R10035, EC 3.2.1.21). Catalysed by beta-glucosidase: bglA.
Reduced FMN <=> Dimethylbenzimidazole. Reduced FMN + Oxygen <=> Dimethylbenzimidazole + D-Erythrose 4-phosphate + H2O (R09083, EC 1.13.11.79). Catalysed by 5,6-dimethylbenzimidazole synthase: PhaeoP14_02998.
2-Hydroxyhepta-2,4-dienedioate <=> 2,4-Dihydroxyhept-2-enedioate. 2-Hydroxyhepta-2,4-dienedioate + H2O <=> 2,4-Dihydroxyhept-2-enedioate (R06897, EC 4.2.1.-). Catalysed by 2-oxo-hept-3-ene-1,7-dioate hydratase: hpcG (PhaeoP14_00029).
2-Oxohept-3-enedioate <=> 2,4-Dihydroxyhept-2-enedioate. 2-Oxohept-3-enedioate + H2O <=> 2,4-Dihydroxyhept-2-enedioate (R04132, EC 4.2.1.-). Catalysed by 2-oxo-hept-3-ene-1,7-dioate hydratase: hpcG.
Formaldehyde <=> Formate. Formaldehyde + NAD+ + H2O <=> Formate + NADH + H+ (R00604, EC 1.2.1.46). Catalysed by glutathione-independent formaldehyde dehydrogenase: PhaeoP14_03722.
S-(Hydroxymethyl)glutathione <=> S-Formylglutathione. S-(Hydroxymethyl)glutathione + NAD+ <=> S-Formylglutathione + NADH + H+ (R06983, EC 1.1.1.284). Catalysed by S-(hydroxymethyl)glutathione dehydrogenase / alcohol dehydrogenase: frmA_1, PhaeoP14_00373, frmA_2, frmA_3.
S-Formylglutathione <=> Formate. S-Formylglutathione + H2O <=> Formate + Glutathione (R00527, EC 3.1.2.12). Catalysed by S-formylglutathione hydrolase: fghA_1 (PhaeoP14_00088), fghA_2 (PhaeoP14_03704), fghA_3 (PhaeoP14_03719).
N-Methyl-L-glutamate <=> Formaldehyde. N-Methyl-L-glutamate + Acceptor + H2O <=> L-Glutamate + Formaldehyde + Reduced acceptor (R00609, EC 1.5.99.5). Catalysed by methylglutamate dehydrogenase subunit A: soxB1 (PhaeoP14_00795), soxB3_2 (PhaeoP14_03591); methylglutamate dehydrogenase subunit B: PhaeoP14_00796, soxD (PhaeoP14_03592); methylglutamate dehydrogenase subunit C: soxA1 (PhaeoP14_00797), soxA (PhaeoP14_03593); methylglutamate dehydrogenase subunit D: PhaeoP14_00798, PhaeoP14_03594.
Molybdoenzyme molybdenum cofactor <=> Guanylyl molybdenum cofactor. Molybdoenzyme molybdenum cofactor + GTP <=> Guanylyl molybdenum cofactor + Diphosphate (R11581, EC 2.7.7.77). Catalysed by molybdenum cofactor guanylyltransferase: mobA (PhaeoP14_00241).
5-Oxoproline <=> L-Glutamate. ATP + 5-Oxoproline + 2 H2O <=> ADP + Orthophosphate + L-Glutamate (R00251, EC 3.5.2.9). Catalysed by 5-oxoprolinase (ATP-hydrolysing) subunit A: PhaeoP14_02642; 5-oxoprolinase (ATP-hydrolysing) subunit C: PhaeoP14_02643.
Propanoate <=> Propanoyl-CoA. ATP + Propanoate + CoA <=> AMP + Diphosphate + Propanoyl-CoA (R00925, EC 6.2.1.1, 6.2.1.17). Catalysed by acetyl-CoA synthetase: PhaeoP14_00949, acs; propionyl-CoA synthetase: prpE (PhaeoP14_01110).
Propanoate <=> Propanoyl phosphate. ATP + Propanoate <=> ADP + Propanoyl phosphate (R01353, EC 2.7.2.1). Catalysed by acetate kinase: ackA.
myo-Inositol 4-phosphate <=> myo-Inositol. myo-Inositol 4-phosphate + H2O <=> myo-Inositol + Orthophosphate (R01186, EC 3.1.3.25). Catalysed by myo-inositol-1(or 4)-monophosphatase: suhB1, suhB2.
Agmatine <=> N-Carbamoylputrescine. Agmatine + H2O <=> N-Carbamoylputrescine + Ammonia (R01416, EC 3.5.3.12). Catalysed by agmatine deiminase: PhaeoP14_02394.
4-Aminobutyraldehyde <=> 4-Aminobutanoate. 4-Aminobutyraldehyde + NADP+ + H2O <=> 4-Aminobutanoate + NADPH + H+ (R01986, EC 1.2.1.3). Catalysed by aldehyde dehydrogenase (NAD+): PhaeoP14_00036, PhaeoP14_03080, PhaeoP14_03101, betB, PhaeoP14_03605, PhaeoP14_03820.
4-Aminobutyraldehyde <=> 4-Aminobutanoate. 4-Aminobutyraldehyde + NAD+ + H2O <=> 4-Aminobutanoate + NADH + H+ (R02549, EC 1.2.1.3). Catalysed by aldehyde dehydrogenase (NAD+): PhaeoP14_00036, PhaeoP14_03080, PhaeoP14_03101, betB, PhaeoP14_03605, PhaeoP14_03820.
Putrescine <=> 4-Aminobutyraldehyde. Putrescine + Pyruvate <=> 4-Aminobutyraldehyde + L-Alanine (R08714, EC 2.6.1.113). Catalysed by putrescine---pyruvate transaminase: PhaeoP14_03247.
3,4-Dihydroxymandelaldehyde <=> 3,4-Dihydroxyphenylethyleneglycol. 3,4-Dihydroxyphenylethyleneglycol + NAD+ <=> 3,4-Dihydroxymandelaldehyde + NADH + H+ (R04880, EC 1.1.1.1). Catalysed by S-(hydroxymethyl)glutathione dehydrogenase / alcohol dehydrogenase: frmA_1, PhaeoP14_00373, frmA_2, frmA_3.
Creatine <=> Sarcosine. Creatine + H2O <=> Sarcosine + Urea (R01566, EC 3.5.3.3). Catalysed by creatinase: PhaeoP14_02733.
Creatinine <=> N-Methylhydantoin. Creatinine + H2O <=> N-Methylhydantoin + Ammonia (R02922, EC 3.5.4.21). Catalysed by cytosine/creatinine deaminase: codA.
L-Glutamate 5-semialdehyde <=> L-Glutamate. L-Glutamate 5-semialdehyde + NAD+ + H2O <=> L-Glutamate + NADH + H+ (R00245, EC 1.2.1.88). Catalysed by RHH-type transcriptional regulator, proline utilization regulon repressor / proline dehydrogenase / delta 1-pyrroline-5-carboxylate dehydrogenase: putA.
3'-Phosphoadenylyl sulfate <=> Adenylyl sulfate. 3'-Phosphoadenylyl sulfate + H2O <=> Adenylyl sulfate + Orthophosphate (R00508, EC 3.1.3.7). Catalysed by 3'(2'), 5'-bisphosphate nucleotidase: cysQ (PhaeoP14_03257).
Galactitol <=> D-Tagatose. Galactitol + NAD+ <=> D-Tagatose + NADH + H+ (R02928, EC 1.1.1.16). Catalysed by galactitol 2-dehydrogenase / sorbitol dehydrogenase: polS (PhaeoP14_01237).
D-Galactose <=> D-Galactono-1,4-lactone. D-Galactose + NAD+ <=> D-Galactono-1,4-lactone + NADH + H+ (R01094, EC 1.1.1.48). Catalysed by galactose dehydrogenase: PhaeoP14_00657.
D-Galactose <=> D-Galactono-1,4-lactone. D-Galactose + NADP+ <=> D-Galactono-1,4-lactone + NADPH + H+ (R01097, EC 1.1.1.120, 1.1.1.48). Catalysed by galactose dehydrogenase: PhaeoP14_00657.
UDP-L-arabinose <=> UDP-L-arabinofuranose (R09009, EC 5.4.99.9). Catalysed by UDP-galactopyranose mutase: glf.
Raffinose <=> Sucrose. Raffinose + H2O <=> D-Galactose + Sucrose (R01103, EC 3.2.1.22). Catalysed by alpha-galactosidase: PhaeoP14_00659.
Melibiose <=> D-Glucose. Melibiose + H2O <=> D-Galactose + D-Glucose (R01101, EC 3.2.1.22). Catalysed by alpha-galactosidase: PhaeoP14_00659.
D-Gal alpha 1->6D-Gal alpha 1->6D-Glucose <=> D-Galactose. D-Gal alpha 1->6D-Gal alpha 1->6D-Glucose + H2O <=> D-Galactose + Melibiose (R05549, EC 3.2.1.22). Catalysed by alpha-galactosidase: PhaeoP14_00659.
Raffinose <=> Stachyose. Stachyose + H2O <=> Raffinose + D-Galactose (R03634, EC 3.2.1.22). Catalysed by alpha-galactosidase: PhaeoP14_00659.
sn-Glycerol 3-phosphate <=> Glycerone phosphate. sn-Glycerol 3-phosphate + NAD+ <=> Glycerone phosphate + NADH + H+ (R00842, EC 1.1.1.94). Catalysed by glycerol-3-phosphate dehydrogenase (NAD(P)+): gpsA (PhaeoP14_03357).
sn-Glycerol 3-phosphate <=> Glycerone phosphate. sn-Glycerol 3-phosphate + NADP+ <=> Glycerone phosphate + NADPH + H+ (R00844, EC 1.1.1.94). Catalysed by glycerol-3-phosphate dehydrogenase (NAD(P)+): gpsA.
sn-Glycerol 3-phosphate <=> Glycerol. ATP + Glycerol <=> ADP + sn-Glycerol 3-phosphate (R00847, EC 2.7.1.30). Catalysed by glycerol kinase: glpK (PhaeoP14_00045).
sn-Glycerol 3-phosphate <=> Glycerone phosphate. sn-Glycerol 3-phosphate + FAD <=> Glycerone phosphate + FADH2 (R00848, EC 1.1.5.3). Catalysed by glycerol-3-phosphate dehydrogenase: glpD (PhaeoP14_00747).
sn-Glycerol 3-phosphate <=> 1-Acyl-sn-glycerol 3-phosphate. Acyl phosphate + sn-Glycerol 3-phosphate <=> 1-Acyl-sn-glycerol 3-phosphate + Orthophosphate (R12241, EC 2.3.1.275). Catalysed by acyl phosphate:glycerol-3-phosphate acyltransferase: plsY (PhaeoP14_00219).
N-Acetyl-D-glucosamine 6-phosphate <=> D-Glucosamine 6-phosphate. N-Acetyl-D-glucosamine 6-phosphate + H2O <=> D-Glucosamine 6-phosphate + Acetate (R02059, EC 3.5.1.25). Catalysed by N-acetylglucosamine-6-phosphate deacetylase: nagA (PhaeoP14_02549).
N-Acetyl-D-glucosamine 6-phosphate <=> N-Acetylmuramic acid 6-phosphate. (R)-Lactate + N-Acetyl-D-glucosamine 6-phosphate <=> N-Acetylmuramic acid 6-phosphate + H2O (R08555, EC 4.2.1.126). Catalysed by N-acetylmuramic acid 6-phosphate etherase: murQ (PhaeoP14_02553).
Lactosylceramide <=> Globotriaosylceramide. H2O + Globotriaosylceramide <=> D-Galactose + Lactosylceramide (R05961, EC 3.2.1.22). Catalysed by alpha-galactosidase: PhaeoP14_00659.
CDP-diacylglycerol <=> Phosphatidylglycerophosphate. CDP-diacylglycerol + sn-Glycerol 3-phosphate <=> CMP + Phosphatidylglycerophosphate (R01801, EC 2.7.8.5). Catalysed by CDP-diacylglycerol---glycerol-3-phosphate 3-phosphatidyltransferase: pgsA (PhaeoP14_00207).
Phosphatidylglycerophosphate <=> Phosphatidylglycerol. Phosphatidylglycerophosphate + H2O <=> Phosphatidylglycerol + Orthophosphate (R02029, EC 3.1.3.27). Catalysed by phosphatidylglycerophosphatase A: PhaeoP14_01379.
Cardiolipin <=> Phosphatidylglycerol. 2 Phosphatidylglycerol <=> Cardiolipin + Glycerol (R07390, EC 2.7.8.-). Catalysed by cardiolipin synthase A/B: PhaeoP14_01513.
D-Glucose 6-phosphate <=> D-Glucose. ATP + D-Glucose <=> ADP + D-Glucose 6-phosphate (R00299, EC 2.7.1.2). Catalysed by glucokinase: glk.
D-Glucose 6-phosphate <=> D-Fructose 6-phosphate (R00771, EC 5.3.1.9). Catalysed by glucose-6-phosphate isomerase: pgi.
D-Ornithine <=> 5-Amino-2-oxopentanoic acid. D-Ornithine + 2-Oxo acid <=> 5-Amino-2-oxopentanoic acid + D-Amino acid (R02459, EC 2.6.1.21). Catalysed by D-alanine transaminase: dat.
Glutathione <=> Cys-Gly. Glutathione + H2O <=> Cys-Gly + L-Glutamate (R00494, EC 3.4.19.13). Catalysed by gamma-glutamyltranspeptidase / glutathione hydrolase: ggt (PhaeoP14_02586), PhaeoP14_03119.
Cys-Gly <=> Glycine + L-Cysteine. Cys-Gly + H2O <=> L-Cysteine + Glycine (R00899, EC 3.4.11.1, 3.4.11.2). Catalysed by leucyl aminopeptidase: PhaeoP14_00095, pepA (PhaeoP14_01790); aminopeptidase N: pepN (PhaeoP14_00907).
Glutathione <=> (5-L-Glutamyl)-L-amino acid. Glutathione + L-Amino acid <=> Cys-Gly + (5-L-Glutamyl)-L-amino acid (R01262, EC 2.3.2.2). Catalysed by gamma-glutamyltranspeptidase / glutathione hydrolase: ggt, PhaeoP14_03119.
Glutathione <=> R-S-Glutathione. RX + Glutathione <=> Halide + R-S-Glutathione (R03522, EC 2.5.1.18). Catalysed by glutathione S-transferase: PhaeoP14_00365, PhaeoP14_00666, PhaeoP14_01124, PhaeoP14_02162, PhaeoP14_02414, PhaeoP14_02618, PhaeoP14_03068, PhaeoP14_03140, PhaeoP14_03420.
R-S-Glutathione <=> R-S-Cysteinylglycine. R-S-Glutathione + H2O <=> R-S-Cysteinylglycine + L-Glutamate (R03916, EC 2.3.2.2). Catalysed by gamma-glutamyltranspeptidase / glutathione hydrolase: ggt, PhaeoP14_03119.
R-S-Cysteinylglycine <=> S-Substituted L-cysteine. R-S-Cysteinylglycine + H2O <=> S-Substituted L-cysteine + Glycine (R04951, EC 3.4.11.1, 3.4.11.2). Catalysed by leucyl aminopeptidase: PhaeoP14_00095, pepA; aminopeptidase N: pepN.
Glutathione disulfide <=> Glutathione. 2 Glutathione + NADP+ <=> Glutathione disulfide + NADPH + H+ (R00115, EC 1.8.1.7). Catalysed by glutathione reductase (NADPH): PhaeoP14_00156, gor (PhaeoP14_02158).
Glutathione <=> 5-Oxoproline + Cys-Gly. Glutathione <=> Cys-Gly + 5-Oxoproline (R11861, EC 4.3.2.7). Catalysed by glutathione-specific gamma-glutamylcyclotransferase: chaC (PhaeoP14_02306), PhaeoP14_03550.
Glutathione disulfide <=> Glutathione. 2 Glutathione + ROOH <=> Glutathione disulfide + H2O + ROH (R12578, EC 1.11.1.27). Catalysed by glutaredoxin/glutathione-dependent peroxiredoxin: PhaeoP14_02700.
L-Fuculose 1-phosphate <=> Glycerone phosphate. L-Fuculose 1-phosphate <=> Glycerone phosphate + (S)-Lactaldehyde (R02262, EC 4.1.2.17). Catalysed by L-fuculose-phosphate aldolase: PhaeoP14_01527.
(2S)-2,3-Dihydroxypropane-1-sulfonate <=> 2-Oxo-3-hydroxypropane-1-sulfonate. (2S)-2,3-Dihydroxypropane-1-sulfonate + NADP+ <=> 2-Oxo-3-hydroxypropane-1-sulfonate + NADPH + H+ (R13574, EC 1.1.1.-). Catalysed by (S)-2,3-Dihydroxypropane-1-sulfonate 2-dehydrogenase: PhaeoP14_00695.
2-Oxo-3-hydroxypropane-1-sulfonate <=> (R)-2,3-Dihydroxypropane-1-sulfonate. 2-Oxo-3-hydroxypropane-1-sulfonate + NADH + H+ <=> (R)-2,3-Dihydroxypropane-1-sulfonate + NAD+ (R13575, EC 1.1.1.-). Catalysed by (R)-2,3-Dihydroxypropane-1-sulfonate 2-dehydrogenase: PhaeoP14_00694.
(R)-2,3-Dihydroxypropane-1-sulfonate <=> (2R)-3-Sulfolactate. (R)-2,3-Dihydroxypropane-1-sulfonate + 2 NAD+ + H2O <=> (2R)-3-Sulfolactate + 2 NADH + 2 H+ (R09545, EC 1.1.1.308). Catalysed by sulfopropanediol 3-dehydrogenase: hisD1 (PhaeoP14_00696).
Nitroalkane <=> Nitrite. Ethylnitronate + Oxygen + Reduced FMN <=> Acetaldehyde + Nitrite + FMN + H2O (R00025, EC 1.13.12.16). Catalysed by nitronate monooxygenase: PhaeoP14_00381, PhaeoP14_01469.
Peptide <=> L-Proline. Peptide + H2O <=> L-Proline + Peptide (R00135, EC 3.4.11.5). Catalysed by proline iminopeptidase: pip (PhaeoP14_03276).
4-Hydroxy-2-oxoglutarate <=> Glyoxylate. 4-Hydroxy-2-oxoglutarate <=> Pyruvate + Glyoxylate (R00470, EC 4.1.3.42). Catalysed by 2-dehydro-3-deoxyphosphogluconate aldolase / (4S)-4-hydroxy-2-oxoglutarate aldolase: eda.
ITP <=> IMP. ITP + H2O <=> IMP + Diphosphate (R00720, EC 3.6.1.66). Catalysed by XTP/dITP diphosphohydrolase: rdgB; nucleoside triphosphate diphosphatase: mazG.
ITP <=> IDP. ATP + IDP <=> ADP + ITP (R00722, EC 2.7.4.6). Catalysed by nucleoside-diphosphate kinase: ndk.

This pathway is Metabolic pathways - Phaeobacter piscinae.
KEGG pathway ppic01100
